KBase model GCF_000025845.1: genome-scale metabolic model of Mycoplasma crocodyli MP145

The model has 700 reactions, 683 metabolites and 235 genes. Metabolites by compartment: cytosol 627, extracellular space 56.
The model file names no subsystems; reactions are grouped by the subsystem or pathway that their identifiers have in BiGG, VMH, KEGG or MetaCyc, so a group may be only a fragment of its pathway.

Subsystems (reactions, genes):
- Reactions with no subsystem: 157, 115
- Exchange and demand reactions: 57, 0
- Glycerophospholipid metabolism: 38, 7
- Purine metabolism: 36, 12
- Pyrimidine metabolism: 32, 21
- Transport: 30, 7
- Transport, Inner Membrane: 20, 13
- Porphyrin and chlorophyll metabolism: 17, 2
- Lipopolysaccharide biosynthesis: 16, 0
- Glycolysis / Gluconeogenesis: 13, 13
- Nicotinate and nicotinamide metabolism: 12, 6
- Pantothenate and CoA biosynthesis: 12, 4
- Ubiquinone and other terpenoid-quinone biosynthesis: 12, 0
- Lipopolysaccharide Biosynthesis / Recycling: 10, 0
- Riboflavin metabolism: 9, 1
- Pentose phosphate pathway: 9, 9
- Terpenoid backbone biosynthesis: 9, 0
- Arginine and proline metabolism: 8, 3
- Alanine, aspartate and glutamate metabolism: 7, 1
- Amino sugar and nucleotide sugar metabolism: 7, 5
- Valine, leucine and isoleucine degradation: 7, 0
- Glycine, serine and threonine metabolism: 6, 1
- One carbon pool by folate: 5, 2
- Lysine biosynthesis: 5, 0
- Histidine metabolism: 5, 1
- Streptomycin biosynthesis: 5, 0
- Starch and sucrose metabolism: 4, 3
- Cysteine and methionine metabolism: 4, 2
- Propanoate metabolism: 4, 3
- beta-Alanine metabolism: 4, 1
- Phenylalanine metabolism: 4, 0
- Nitrogen metabolism: 4, 0
- Folate biosynthesis: 4, 0
- Phenylalanine, tyrosine and tryptophan biosynthesis: 4, 0
- Fatty acid biosynthesis: 4, 0
- Cofactor and Prosthetic Group Biosynthesis: 4, 0
- Ascorbate and aldarate metabolism: 4, 0
- Methane metabolism: 3, 2
- Vitamin B6 metabolism: 3, 1
- Inorganic Ion Transport and Metabolism: 3, 2
- Carbon fixation in photosynthetic organisms: 3, 3
- Pyruvate metabolism: 3, 2
- Galactose metabolism: 3, 3
- Glyoxylate and dicarboxylate metabolism: 3, 1
- Glycerolipid metabolism: 3, 3
- Tryptophan metabolism: 3, 0
- Benzoate degradation: 3, 0
- Valine, leucine and isoleucine biosynthesis: 3, 0
- D-Arginine and D-ornithine metabolism: 3, 0
- Synthesis and degradation of ketone bodies: 3, 0
- Citrate cycle (TCA cycle): 3, 0
- Peptidoglycan biosynthesis: 3, 0
- Thiamine metabolism: 3, 0
- Fatty Acid Degradation: 3, 0
- Alternate Carbon Metabolism: 2, 1
- Taurine and hypotaurine metabolism: 2, 2
- Pentose and glucuronate interconversions: 2, 1
- Oxidative Phosphorylation: 2, 1
- Fructose and mannose metabolism: 2, 2
- Glutathione metabolism: 2, 4
- D-Glutamine and D-glutamate metabolism: 2, 0
- Lipid A-core biosynthesis (E. coli K-12): 2, 0
- superpathway of chorismate metabolism: 2, 0
- Valine, leucine, and isoleucine metabolism: 2, 0
- Phenylpropanoid biosynthesis: 2, 0
- Caffeine metabolism: 2, 0
- (aminomethyl)phosphonate degradation: 1, 1
- Transport, Vacuolar: 1, 0
- glycerol degradation I: 1, 1
- superpathway of phospholipid biosynthesis I (bacteria): 1, 2
- Lipoic acid metabolism: 1, 1
- Lysine degradation: 1, 0
- Oxidoreduction of electron transfer metabolites: 1, 1
- glycerol degradation V: 1, 3
- ATP biosynthesis: 1, 6
- superpathway of methylglyoxal degradation: 1, 2
- Channel-type facilitator: 1, 2
- Nucleotide Metabolism: 1, 1
- sedoheptulose bisphosphate bypass: 1, 1
- superpathway of purines degradation in plants: 1, 0
- Transport, extracellular: 1, 0
- Fatty acid synthesis: 1, 0
- Teichoic acid biosynthesis: 1, 0
- Pyridoxine Metabolism: 1, 0
- L-lysine biosynthesis I: 1, 0
- Nucleotide Salvage Pathway: 1, 0
- UTP and CTP dephosphorylation II: 1, 0
- superpathway of (Kdo)2-lipid A biosynthesis: 1, 0
- Nucleotides and nucleic acids: 1, 0
- trehalose biosynthesis I: 1, 0
- Sulfur metabolism: 1, 0
- Cell Envelope Biosynthesis: 1, 0
- superpathway of branched chain amino acid biosynthesis: 1, 0
- Fatty Acid Metabolism: 1, 0
- Aminobenzoate degradation: 1, 0
- Alanine and Aspartate Metabolism: 1, 0
- hydrogen oxidation III (anaerobic, NADP): 1, 0
- Transport, Outer Membrane: 1, 0
- Cell wall biosynthesis: 1, 0
- Tyrosine metabolism: 1, 0
- Threonine and Lysine Metabolism: 1, 0
- L-isoleucine degradation I: 1, 0
- D-Alanine metabolism: 1, 0

Biomass reaction GramNegativeBiomass auto biomass: 35.5403 H2O + 40.1102 ATP + 0.00309647 NAD + 0.00309647 NADP + 0.00309647 CoA + 0.00309647 FAD + 0.00309647 Pyridoxal phosphate + 0.00309647 S-Adenosyl-L-methionine + 0.219088 L-Glutamate + 0.00309647 Heme + 0.00309647 Mn2+ + 0.50987 Glycine + 0.00309647 Zn2+ + 0.427934 L-Alanine + 0.135407 GTP + 0.285438 L-Lysine + 0.200831 L-Aspartate + 0.00309647 GSH + 0.00309647 Sulfate + 0.246697 L-Arginine + 0.0841036 CTP + 0.219088 L-Glutamine + 0.179456 L-Serine + 0.00309647 TPP + 0.00309647 Cu2+ + 0.127801 L-Methionine + 0.0908319 UTP + 0.00309647 Ca2+ + 0.0472019 L-Tryptophan + 0.154519 L-Phenylalanine + 0.120677 L-Tyrosine + 0.0761465 L-Cysteine + 0.00309647 Tetrahydrofolate + 0.00309647 Cl- + 0.375389 L-Leucine + 0.0233957 dATP + 0.00309647 Putrescine + 0.0792636 L-Histidine + 0.184355 L-Proline + 0.200831 L-Asparagine + 0.00309647 Co2+ + 0.352233 L-Valine + 0.211073 L-Threonine + 0.00309647 Calomide + 0.00309647 10-Formyltetrahydrofolate + 0.00309647 K+ + 0.00309647 Riboflavin + 0.00865322 dGTP + 0.00309647 Mg + 0.00309647 Spermidine + 0.241799 L-Isoleucine + 0.00309647 5-Methyltetrahydrofolate + 0.00865322 dCTP + 0.0233957 TTP + 0.00309647 Siroheme + 0.0250106 Bactoprenyl diphosphate + 0.00309647 Fe2+ + 0.00309647 fe3 + 0.00309647 ACP + 0.00309647 2-Demethylmenaquinone 8 + 0.0250106 core oligosaccharide lipid A + 0.00309647 Menaquinone 8 + 0.010648 phosphatidylethanolamine dioctadecanoyl + 0.010648 Phosphatidylglycerol dioctadecanoyl + 0.00309647 Ubiquinone-8 + 0.0250106 Peptidoglycan polymer (n subunits) + 0.010648 Diisoheptadecanoylphosphatidylethanolamine + 0.010648 Dianteisoheptadecanoylphosphatidylethanolamine + 0.010648 Diisoheptadecanoylphosphatidylglycerol + 0.010648 Dianteisoheptadecanoylphosphatidylglycerol + 0.010648 Stearoylcardiolipin (B. subtilis) + 0.010648 Isoheptadecanoylcardiolipin (B. subtilis) + 0.010648 Anteisoheptadecanoylcardiolipin (B. subtilis) + Protein biosynthesis + DNA replication + RNA transcription => 40 ADP + 39.9969 Phosphate + 0.484616 PPi + 40 H+ + 0.00309647 Dimethylbenzimidazole + 0.00309647 Cobinamide + Biomass + 0.00309647 apo-ACP + 0.0250106 Peptidoglycan polymer (n-1 subunits)